Glycerolipid metabolism in an organism or community that the file does not name
Subsystem of HOT1A3_annotate_genome_nogap_model_SEED_model (wosnat/HOT1A3-model), a genome-scale metabolic model of an organism or community that the file does not name. It holds 3 reactions and 9 genes.
The model file names no subsystems; reactions are grouped by the subsystem or pathway that their identifiers have in BiGG, VMH, KEGG or MetaCyc, so a group may be only a fragment of its pathway.

reaction | equation | compartment | EC | gene rule | PMID
ATP:glycerol 3-phosphotransferase | ATP + Glycerol -> ADP + H+ + Glycerol-3-phosphate | cytosol_0 | 2.7.1.30 | ACZ81_RS01015 | -
Glycerol:NAD+ oxidoreductase | NAD + Glycerol <-> NADH + H+ + D-Glyceraldehyde | cytosol_0 | 1.1.1.-, 1.1.1.1, 1.1.1.21 | ACZ81_RS02770 or ACZ81_RS01595 or ACZ81_RS08955 or ACZ81_RS07000 or ACZ81_RS15785 or ACZ81_RS07295 | -
D-Glyceraldehyde:NAD+ oxidoreductase | H2O + NAD + D-Glyceraldehyde -> NADH + 2 H+ + Glycerate | cytosol_0 | 1.2.1.3 | ACZ81_RS15990 or ACZ81_RS02375 | -